Biosynthesis of cofactors - Gemmatimonas aurantiaca
KEGG pathway gau01240
Organism: Gemmatimonas aurantiaca (Prokaryotes > Bacteria > Gemmatimonadota > Gemmatimonas)
Projected from a reference pathway through KEGG orthologs, so not all of it need apply to this organism.
Class: Pathway map

Heme biosynthesis, plants and bacteria, glutamate => heme (module M00121, complete in this genome)
(1) L-Glutamate => L-Glutamyl-tRNA(Glu). tRNA(Glu) + L-Glutamate + ATP <=> L-Glutamyl-tRNA(Glu) + Diphosphate + AMP (R05578, EC 6.1.1.17). Catalysed by glutamyl-tRNA synthetase: gltX (GAU_1259).
(2) L-Glutamyl-tRNA(Glu) => (S)-4-Amino-5-oxopentanoate. L-Glutamyl-tRNA(Glu) + NADPH + H+ <=> (S)-4-Amino-5-oxopentanoate + tRNA(Glu) + NADP+ (R04109, EC 1.2.1.70). Catalysed by glutamyl-tRNA reductase: hemA (GAU_2782).
(3) (S)-4-Amino-5-oxopentanoate => 5-Aminolevulinate. 5-Aminolevulinate <=> (S)-4-Amino-5-oxopentanoate (R02272, EC 5.4.3.8). Catalysed by glutamate-1-semialdehyde 2,1-aminomutase: hemL (GAU_1175), GAU_2040.
(4) 5-Aminolevulinate => Porphobilinogen. 2 5-Aminolevulinate <=> Porphobilinogen + 2 H2O (R00036, EC 4.2.1.24). Catalysed by porphobilinogen synthase: hemB (GAU_2593).
(5) Porphobilinogen => Hydroxymethylbilane. 4 Porphobilinogen + H2O <=> Hydroxymethylbilane + 4 Ammonia (R00084, EC 2.5.1.61). Catalysed by hydroxymethylbilane synthase: hemC (GAU_2594).
(6) Hydroxymethylbilane => Uroporphyrinogen III. Hydroxymethylbilane <=> Uroporphyrinogen III + H2O (R03165, EC 4.2.1.75). Catalysed by uroporphyrinogen-III synthase: hemD (GAU_2595).
(7) Uroporphyrinogen III => Coproporphyrinogen III. Uroporphyrinogen III <=> Coproporphyrinogen III + 4 CO2 (R03197, EC 4.1.1.37). Catalysed by uroporphyrinogen decarboxylase: hemE (GAU_1137).
(8) Coproporphyrinogen III => Protoporphyrinogen IX. Coproporphyrinogen III + Oxygen <=> Protoporphyrinogen IX + 2 CO2 + 2 H2O (R03220, EC 1.3.3.3). Catalysed by coproporphyrinogen III oxidase: hemF (GAU_1136). Alternatively: Coproporphyrinogen III + 2 S-Adenosyl-L-methionine <=> Protoporphyrinogen IX + 2 CO2 + 2 L-Methionine + 2 5'-Deoxyadenosine (R06895, EC 1.3.98.3). Catalysed by oxygen-independent coproporphyrinogen III oxidase: hemN (GAU_3848).
(9) Protoporphyrinogen IX => Protoporphyrin. Protoporphyrinogen IX + 3 Acceptor <=> Protoporphyrin + 3 Reduced acceptor (R12605, EC 1.3.99.-). Catalysed by protoporphyrinogen IX oxidase: GAU_3849.
(10) Protoporphyrin => Heme. Protoporphyrin + Fe2+ <=> Heme + 2 H+ (R00310, EC 4.98.1.1). Catalysed by protoporphyrin/coproporphyrin ferrochelatase: hemH (GAU_2783).

Menaquinone biosynthesis, futalosine pathway (module M00930, complete in this genome)
(1) Chorismate => 3-[(1-Carboxyvinyl)oxy]benzoate. Chorismate <=> 3-[(1-Carboxyvinyl)oxy]benzoate + H2O (R10666, EC 4.2.1.151). Catalysed by chorismate dehydratase: GAU_1633.
(2) 3-[(1-Carboxyvinyl)oxy]benzoate => 6-Amino-6-deoxyfutalosine. S-Adenosyl-L-methionine + 3-[(1-Carboxyvinyl)oxy]benzoate + H2O <=> 6-Amino-6-deoxyfutalosine + L-Methionine + HCO3- (R10667, EC 2.5.1.120). Catalysed by aminodeoxyfutalosine synthase: GAU_1634.
(3) 6-Amino-6-deoxyfutalosine => Futalosine. 6-Amino-6-deoxyfutalosine + H2O <=> Futalosine + Ammonia (R10695, EC 3.5.4.40). Catalysed by aminodeoxyfutalosine deaminase: GAU_0645.
(4) Futalosine => Dehypoxanthine futalosine. Futalosine + H2O <=> Dehypoxanthine futalosine + Hypoxanthine (R08587, EC 3.2.2.26). Catalysed by futalosine hydrolase: GAU_3531.
(5) Dehypoxanthine futalosine => Cyclic dehypoxanthine futalosine. Dehypoxanthine futalosine + S-Adenosyl-L-methionine <=> Cyclic dehypoxanthine futalosine + 5'-Deoxyadenosine + L-Methionine (R08588, EC 1.21.98.1). Catalysed by cyclic dehypoxanthinyl futalosine synthase: GAU_1632.
(6) Cyclic dehypoxanthine futalosine => 1,4-Dihydroxy-6-naphthoate. Cyclic dehypoxanthine futalosine <=> 1,4-Dihydroxy-6-naphthoate + Glycerone (R08589, EC 4.1.99.29). Catalysed by 5,8-dihydroxy-2-naphthoate synthase: GAU_3533.

Pyrimidine ribonucleotide biosynthesis, UMP => UDP/UTP,CDP/CTP (module M00052, complete in this genome)
(1) UMP <=> UDP. ATP + UMP <=> ADP + UDP (R00158, EC 2.7.4.22). Catalysed by uridylate kinase: pyrH (GAU_1774).
(2) UDP <=> UTP. ATP + UDP <=> ADP + UTP (R00156, EC 2.7.4.6). Catalysed by nucleoside-diphosphate kinase: ndk (GAU_1643).
(3) UTP => CTP. ATP + UTP + Ammonia <=> ADP + Orthophosphate + CTP (R00571, EC 6.3.4.2). Catalysed by CTP synthase: pyrG (GAU_1624). Alternatively: ATP + UTP + L-Glutamine + H2O <=> ADP + Orthophosphate + CTP + L-Glutamate (R00573, EC 6.3.4.2). Catalysed by CTP synthase: pyrG.
(4) CTP <=> CDP. ATP + CDP <=> ADP + CTP (R00570, EC 2.7.4.6). Catalysed by nucleoside-diphosphate kinase: ndk.

Coenzyme A biosynthesis, pantothenate => CoA (module M00120, complete in this genome)
(1) Pantothenate => D-4'-Phosphopantothenate. ATP + Pantothenate <=> ADP + D-4'-Phosphopantothenate (R03018, EC 2.7.1.33). Catalysed by type I pantothenate kinase: coaA (GAU_1747); type II pantothenate kinase: GAU_3146.
(2) D-4'-Phosphopantothenate => (R)-4'-Phosphopantothenoyl-L-cysteine. CTP + D-4'-Phosphopantothenate + L-Cysteine <=> CMP + Diphosphate + (R)-4'-Phosphopantothenoyl-L-cysteine (R04231, EC 6.3.2.5). Catalysed by phosphopantothenoylcysteine decarboxylase / phosphopantothenate---cysteine ligase: coaBC (GAU_2195).
(3) (R)-4'-Phosphopantothenoyl-L-cysteine => Pantetheine 4'-phosphate. (R)-4'-Phosphopantothenoyl-L-cysteine <=> Pantetheine 4'-phosphate + CO2 (R03269, EC 4.1.1.36). Catalysed by phosphopantothenoylcysteine decarboxylase / phosphopantothenate---cysteine ligase: coaBC.
(4) Pantetheine 4'-phosphate => Dephospho-CoA. ATP + Pantetheine 4'-phosphate <=> Diphosphate + Dephospho-CoA (R03035, EC 2.7.7.3). Catalysed by pantetheine-phosphate adenylyltransferase: coaD (GAU_1887).
(5) Dephospho-CoA => CoA. ATP + Dephospho-CoA <=> ADP + CoA (R00130, EC 2.7.1.24). Catalysed by dephospho-CoA kinase: coaE (GAU_0765).

Biotin biosynthesis, pimeloyl-ACP/CoA => biotin (module M00123, complete in this genome)
(1) Pimeloyl-[acyl-carrier protein] => 8-Amino-7-oxononanoate. Pimeloyl-[acyl-carrier protein] + L-Alanine <=> 8-Amino-7-oxononanoate + Acyl-carrier protein + CO2 (R10124, EC 2.3.1.47). Catalysed by 8-amino-7-oxononanoate synthase: bioF (GAU_2840).
(2) New starting compound: Pimeloyl-CoA => 8-Amino-7-oxononanoate. Pimeloyl-CoA + L-Alanine <=> 8-Amino-7-oxononanoate + CoA + CO2 (R03210, EC 2.3.1.47). Catalysed by 8-amino-7-oxononanoate synthase: bioF.
(3) 8-Amino-7-oxononanoate => 7,8-Diaminononanoate. S-Adenosyl-L-methionine + 8-Amino-7-oxononanoate <=> S-Adenosyl-4-methylthio-2-oxobutanoate + 7,8-Diaminononanoate (R03231, EC 2.6.1.62). Catalysed by adenosylmethionine---8-amino-7-oxononanoate aminotransferase: bioA (GAU_2841).
(4) 7,8-Diaminononanoate => Dethiobiotin. ATP + 7,8-Diaminononanoate + CO2 <=> ADP + Orthophosphate + Dethiobiotin (R03182, EC 6.3.3.3). Catalysed by dethiobiotin synthetase: bioD (GAU_2842).
(5) Dethiobiotin => Biotin. Dethiobiotin + Sulfur donor + 2 S-Adenosyl-L-methionine + 2 e- + 2 H+ <=> Biotin + 2 L-Methionine + 2 5'-Deoxyadenosine (R01078, EC 2.8.1.6). Catalysed by biotin synthase: bioB (GAU_2843).

Adenine ribonucleotide biosynthesis, IMP => ADP,ATP (module M00049, complete in this genome)
(1) IMP => N6-(1,2-Dicarboxyethyl)-AMP. GTP + IMP + L-Aspartate <=> GDP + Orthophosphate + N6-(1,2-Dicarboxyethyl)-AMP (R01135, EC 6.3.4.4). Catalysed by adenylosuccinate synthase: purA (GAU_0907).
(2) N6-(1,2-Dicarboxyethyl)-AMP => AMP. N6-(1,2-Dicarboxyethyl)-AMP <=> Fumarate + AMP (R01083, EC 4.3.2.2). Catalysed by adenylosuccinate lyase: purB (GAU_1731).
(3) AMP => ADP. ATP + AMP <=> 2 ADP (R00127, EC 2.7.4.3). Catalysed by adenylate kinase: adk (GAU_0894).
(4) ADP => ATP. ATP + NDP <=> ADP + Nucleoside triphosphate (R00331, EC 2.7.4.6). Catalysed by nucleoside-diphosphate kinase: ndk.

C1-unit interconversion, prokaryotes (module M00140, complete in this genome)
(1) Tetrahydrofolate => 5,10-Methylenetetrahydrofolate. 5,10-Methylenetetrahydrofolate + Glycine + H2O <=> Tetrahydrofolate + L-Serine (R00945, EC 2.1.2.1). Catalysed by glycine hydroxymethyltransferase: glyA (GAU_1295).
(2) 5,10-Methylenetetrahydrofolate <=> 5,10-Methenyltetrahydrofolate. 5,10-Methylenetetrahydrofolate + NADP+ <=> 5,10-Methenyltetrahydrofolate + NADPH (R01220, EC 1.5.1.5). Catalysed by methylenetetrahydrofolate dehydrogenase (NADP+) / methenyltetrahydrofolate cyclohydrolase: folD (GAU_1870).
(3) 5,10-Methenyltetrahydrofolate <=> 10-Formyltetrahydrofolate. 5,10-Methenyltetrahydrofolate + H2O <=> 10-Formyltetrahydrofolate + H+ (R01655, EC 3.5.4.9). Catalysed by methylenetetrahydrofolate dehydrogenase (NADP+) / methenyltetrahydrofolate cyclohydrolase: folD.
(4) 10-Formyltetrahydrofolate => Tetrahydrofolate. Tetrahydrofolate + Formate + ATP <=> ADP + Orthophosphate + 10-Formyltetrahydrofolate (R00943, EC 6.3.4.3). Catalysed by formate--tetrahydrofolate ligase: fhs (GAU_3742).

Lipoic acid biosynthesis, plants and bacteria, octanoyl-ACP => dihydrolipoyl-E2/H (module M00881, complete in this genome)
(1) Octanoyl-[acp] => [Lipoyl-carrier protein E2]-N6-octanoyl-L-lysine. Octanoyl-[acp] + Lipoyl-carrier protein E2 <=> [Lipoyl-carrier protein E2]-N6-octanoyl-L-lysine + Acyl-carrier protein (R12427, EC 2.3.1.181). Catalysed by lipoyl(octanoyl) transferase: lipB (GAU_0744).
(2) [Lipoyl-carrier protein E2]-N6-octanoyl-L-lysine => Enzyme N6-(dihydrolipoyl)lysine. [Lipoyl-carrier protein E2]-N6-octanoyl-L-lysine + [Fe-S] cluster scaffold protein carrying a [4Fe-4S]2+ cluster + 2 S-Adenosyl-L-methionine + 2 Reduced [2Fe-2S] ferredoxin + 8 H+ <=> Enzyme N6-(dihydrolipoyl)lysine + [Fe-S] cluster scaffold protein + 2 Hydrogen sulfide + 4 Fe2+ + 2 L-Methionine + 2 5'-Deoxyadenosine + 2 Oxidized [2Fe-2S] ferredoxin (R12423, EC 2.8.1.8). Catalysed by lipoyl synthase: lipA (GAU_0751).
(3) From the substrate of step 1: Octanoyl-[acp] => [Glycine cleavage system H]-N6-octanoyl-L-lysine. Octanoyl-[acp] + Glycine cleavage system H <=> [Glycine cleavage system H]-N6-octanoyl-L-lysine + Acyl-carrier protein (R12428, EC 2.3.1.181). Catalysed by lipoyl(octanoyl) transferase: lipB; lipoyl(octanoyl) transferase: GAU_0762.
(4) [Glycine cleavage system H]-N6-octanoyl-L-lysine => Dihydrolipoylprotein. [Glycine cleavage system H]-N6-octanoyl-L-lysine + [Fe-S] cluster scaffold protein carrying a [4Fe-4S]2+ cluster + 2 S-Adenosyl-L-methionine + 2 Reduced [2Fe-2S] ferredoxin + 8 H+ <=> Dihydrolipoylprotein + [Fe-S] cluster scaffold protein + 2 Hydrogen sulfide + 4 Fe2+ + 2 L-Methionine + 2 5'-Deoxyadenosine + 2 Oxidized [2Fe-2S] ferredoxin (R12424, EC 2.8.1.8). Catalysed by lipoyl synthase: lipA.

Cobalamin biosynthesis, cobyrinate a,c-diamide => cobalamin (module M00122, partly present)
(1) Cob(II)yrinate a,c diamide => Adenosyl cobyrinate a,c diamide. 2 ATP + 2 Cob(II)yrinate a,c diamide + [Reduced NADPH---hemoprotein reductase] <=> 2 Triphosphate + 2 Adenosyl cobyrinate a,c diamide + [Oxidized NADPH---hemoprotein reductase] (R12184, EC 2.5.1.17). Catalysed by cob(I)alamin adenosyltransferase: GAU_0604; cob(I)alamin adenosyltransferase: cobO (GAU_0489), GAU_0490.
(2) Adenosyl cobyrinate a,c diamide => Adenosyl cobyrinate hexaamide. Adenosyl cobyrinate a,c diamide + 4 L-Glutamine + 4 ATP + 4 H2O <=> Adenosyl cobyrinate hexaamide + 4 L-Glutamate + 4 Orthophosphate + 4 ADP (R05225, EC 6.3.5.10). Catalysed by adenosylcobyric acid synthase: cobQ (GAU_0498).
(3) Adenosyl cobyrinate hexaamide => Adenosyl cobinamide. ATP + Adenosyl cobyrinate hexaamide + (R)-1-Aminopropan-2-ol <=> ADP + Orthophosphate + Adenosyl cobinamide (R07302, EC 6.3.1.10). Catalysed by adenosylcobinamide-phosphate synthase: cobD (GAU_0492).
(4) Adenosyl cobinamide => Adenosyl cobinamide phosphate. Adenosyl cobinamide + ATP <=> Adenosyl cobinamide phosphate + ADP (R05221, EC 2.7.1.156). Catalysed by adenosylcobinamide kinase / adenosylcobinamide-phosphate guanylyltransferase: cobU (GAU_0499). Alternatively: Adenosyl cobinamide + GTP <=> Adenosyl cobinamide phosphate + GDP (R06558, EC 2.7.1.156). Catalysed by adenosylcobinamide kinase / adenosylcobinamide-phosphate guanylyltransferase: cobU.
Alternative to steps 3-4: Adenosyl cobyrinate hexaamide => Adenosyl cobinamide phosphate. Adenosyl cobyrinate hexaamide + D-1-Aminopropan-2-ol O-phosphate + ATP <=> Adenosyl cobinamide phosphate + ADP + Orthophosphate (R06529, EC 6.3.1.10). Catalysed by adenosylcobinamide-phosphate synthase: cobD.
(5) Adenosyl cobinamide phosphate => Adenosine-GDP-cobinamide. Adenosyl cobinamide phosphate + GTP <=> Adenosine-GDP-cobinamide + Diphosphate (R05222, EC 2.7.7.62). Catalysed by adenosylcobinamide kinase / adenosylcobinamide-phosphate guanylyltransferase: cobU.
(6) New starting compound: Dimethylbenzimidazole => N1-(5-Phospho-alpha-D-ribosyl)-5,6-dimethylbenzimidazole. Nicotinate D-ribonucleotide + Dimethylbenzimidazole <=> Nicotinate + N1-(5-Phospho-alpha-D-ribosyl)-5,6-dimethylbenzimidazole + H+ (R04148, EC 2.4.2.21). Catalysed by nicotinate-nucleotide--dimethylbenzimidazole phosphoribosyltransferase: cobT (GAU_0488).
(7) N1-(5-Phospho-alpha-D-ribosyl)-5,6-dimethylbenzimidazole => alpha-Ribazole. Reaction R04594. No gene is listed for this step.
(8) Adenosine-GDP-cobinamide + alpha-Ribazole => Cobamide coenzyme. Cobamide coenzyme + GMP <=> Adenosine-GDP-cobinamide + alpha-Ribazole (R05223, EC 2.7.8.26). Catalysed by adenosylcobinamide-GDP ribazoletransferase: cobS (GAU_0487).

Riboflavin biosynthesis, plants and bacteria, GTP => riboflavin/FMN/FAD (module M00125, partly present)
(1) GTP => 2,5-Diamino-6-(5-phospho-D-ribosylamino)pyrimidin-4(3H)-one. GTP + 4 H2O <=> Formate + 2,5-Diamino-6-(5-phospho-D-ribosylamino)pyrimidin-4(3H)-one + 2 Orthophosphate (R00425, EC 3.5.4.25). Catalysed by 3,4-dihydroxy 2-butanone 4-phosphate synthase / GTP cyclohydrolase II: ribBA (GAU_1473).
(2) 2,5-Diamino-6-(5-phospho-D-ribosylamino)pyrimidin-4(3H)-one => 5-Amino-6-(5'-phosphoribosylamino)uracil. 2,5-Diamino-6-(5-phospho-D-ribosylamino)pyrimidin-4(3H)-one + H2O <=> 5-Amino-6-(5'-phosphoribosylamino)uracil + Ammonia (R03459, EC 3.5.4.26). Catalysed by diaminohydroxyphosphoribosylaminopyrimidine deaminase / 5-amino-6-(5-phosphoribosylamino)uracil reductase: ribD (GAU_1471).
(3) 5-Amino-6-(5'-phosphoribosylamino)uracil => 5-Amino-6-(5'-phospho-D-ribitylamino)uracil. 5-Amino-6-(5'-phospho-D-ribitylamino)uracil + NADP+ <=> 5-Amino-6-(5'-phosphoribosylamino)uracil + NADPH + H+ (R03458, EC 1.1.1.193). Catalysed by diaminohydroxyphosphoribosylaminopyrimidine deaminase / 5-amino-6-(5-phosphoribosylamino)uracil reductase: ribD.
(4) 5-Amino-6-(5'-phospho-D-ribitylamino)uracil => 5-Amino-6-(1-D-ribitylamino)uracil. Reaction R07280. No gene is listed for this step.
(5) New starting compound: D-Ribulose 5-phosphate => L-3,4-Dihydroxybutan-2-one 4-phosphate. D-Ribulose 5-phosphate <=> L-3,4-Dihydroxybutan-2-one 4-phosphate + Formate (R07281, EC 4.1.99.12). Catalysed by 3,4-dihydroxy 2-butanone 4-phosphate synthase / GTP cyclohydrolase II: ribBA.
(6) 5-Amino-6-(1-D-ribitylamino)uracil + L-3,4-Dihydroxybutan-2-one 4-phosphate => 6,7-Dimethyl-8-(D-ribityl)lumazine. 5-Amino-6-(1-D-ribitylamino)uracil + L-3,4-Dihydroxybutan-2-one 4-phosphate <=> 6,7-Dimethyl-8-(D-ribityl)lumazine + 2 H2O + Orthophosphate (R04457, EC 2.5.1.78). Catalysed by 6,7-dimethyl-8-ribityllumazine synthase: ribH (GAU_1474).
(7) 6,7-Dimethyl-8-(D-ribityl)lumazine => Riboflavin. 2 6,7-Dimethyl-8-(D-ribityl)lumazine <=> Riboflavin + 5-Amino-6-(1-D-ribitylamino)uracil (R00066, EC 2.5.1.9). Catalysed by riboflavin synthase: ribE (GAU_1472).
(8) Riboflavin => FMN. ATP + Riboflavin <=> ADP + FMN (R00549, EC 2.7.1.26). Catalysed by riboflavin kinase / FMN adenylyltransferase: ribF (GAU_1559).
(9) FMN => FAD. ATP + FMN <=> Diphosphate + FAD (R00161, EC 2.7.7.2). Catalysed by riboflavin kinase / FMN adenylyltransferase: ribF.

Pimeloyl-ACP biosynthesis, BioC-BioH pathway, malonyl-ACP => pimeloyl-ACP (module M00572, partly present)
(1) Malonyl-[acyl-carrier protein] => Malonyl-[acp] methyl ester. Reaction R09543. No gene is listed for this step.
(2) Malonyl-[acp] methyl ester => 3-Ketoglutaryl-[acp] methyl ester. Malonyl-[acp] methyl ester + Malonyl-[acyl-carrier protein] <=> 3-Ketoglutaryl-[acp] methyl ester + CO2 + Acyl-carrier protein (R10115, EC 2.3.1.179). Catalysed by 3-oxoacyl-[acyl-carrier-protein] synthase II: fabF (GAU_1635), fabF (GAU_2591), fabF (GAU_3532).
(3) 3-Ketoglutaryl-[acp] methyl ester => 3-Hydroxyglutaryl-[acp] methyl ester. 3-Ketoglutaryl-[acp] methyl ester + NADPH + H+ <=> 3-Hydroxyglutaryl-[acp] methyl ester + NADP+ (R10116, EC 1.1.1.100). Catalysed by 3-oxoacyl-[acyl-carrier protein] reductase: GAU_0289, GAU_0347, fabG (GAU_1637), GAU_1912, GAU_2097, GAU_3708, GAU_3739.
(4) 3-Hydroxyglutaryl-[acp] methyl ester => Enoylglutaryl-[acp] methyl ester. 3-Hydroxyglutaryl-[acp] methyl ester <=> Enoylglutaryl-[acp] methyl ester + H2O (R10117, EC 4.2.1.59). Catalysed by 3-hydroxyacyl-[acyl-carrier-protein] dehydratase: fabZ (GAU_3260).
(5) Enoylglutaryl-[acp] methyl ester => Glutaryl-[acp] methyl ester. Enoylglutaryl-[acp] methyl ester + NADPH + H+ <=> Glutaryl-[acp] methyl ester + NADP+ (R10118, EC 1.3.1.10). Catalysed by enoyl-[acyl-carrier protein] reductase I: fabI (GAU_3591).
(6) Glutaryl-[acp] methyl ester => 3-Ketopimeloyl-[acp] methyl ester. Glutaryl-[acp] methyl ester + Malonyl-[acyl-carrier protein] <=> 3-Ketopimeloyl-[acp] methyl ester + CO2 + Acyl-carrier protein (R10119, EC 2.3.1.179). Catalysed by 3-oxoacyl-[acyl-carrier-protein] synthase II: fabF.
(7) 3-Ketopimeloyl-[acp] methyl ester => 3-Hydroxypimeloyl-[acp] methyl ester. 3-Ketopimeloyl-[acp] methyl ester + NADPH + H+ <=> 3-Hydroxypimeloyl-[acp] methyl ester + NADP+ (R10120, EC 1.1.1.100). Catalysed by 3-oxoacyl-[acyl-carrier protein] reductase: GAU_0289, GAU_0347, fabG, GAU_1912, GAU_2097, GAU_3708, GAU_3739.
(8) 3-Hydroxypimeloyl-[acp] methyl ester => Enoylpimeloyl-[acp] methyl ester. 3-Hydroxypimeloyl-[acp] methyl ester <=> Enoylpimeloyl-[acp] methyl ester + H2O (R10121, EC 4.2.1.59). Catalysed by 3-hydroxyacyl-[acyl-carrier-protein] dehydratase: fabZ.
(9) Enoylpimeloyl-[acp] methyl ester => Pimeloyl-[acyl-carrier protein] methyl ester. Enoylpimeloyl-[acp] methyl ester + NADPH + H+ <=> Pimeloyl-[acyl-carrier protein] methyl ester + NADP+ (R10122, EC 1.3.1.10). Catalysed by enoyl-[acyl-carrier protein] reductase I: fabI.
(10) Pimeloyl-[acyl-carrier protein] methyl ester => Pimeloyl-[acyl-carrier protein]. Reaction R09725. No gene is listed for this step.

De novo pyrimidine biosynthesis, glutamine (+ PRPP) => UMP (module M00051, partly present)
(1) L-Glutamine => Carbamoyl phosphate. 2 ATP + L-Glutamine + HCO3- + H2O <=> 2 ADP + Orthophosphate + L-Glutamate + Carbamoyl phosphate (R00575, EC 6.3.5.5). Catalysed by carbamoyl-phosphate synthase large subunit: carB (GAU_1968); carbamoyl-phosphate synthase small subunit: carA (GAU_1675).
(2) Carbamoyl phosphate => N-Carbamoyl-L-aspartate. Carbamoyl phosphate + L-Aspartate <=> Orthophosphate + N-Carbamoyl-L-aspartate (R01397, EC 2.1.3.2). Catalysed by aspartate carbamoyltransferase catalytic subunit: pyrB (GAU_1515).
(3) N-Carbamoyl-L-aspartate => (S)-Dihydroorotate. (S)-Dihydroorotate + H2O <=> N-Carbamoyl-L-aspartate (R01993, EC 3.5.2.3). Catalysed by dihydroorotase: pyrC (GAU_1516).
(4) (S)-Dihydroorotate => Orotate. (S)-Dihydroorotate + NAD+ <=> Orotate + H+ + NADH (R01869, EC 1.3.1.14). Catalysed by dihydroorotate dehydrogenase (NAD+) catalytic subunit: pyrD (GAU_1979).
(5) Orotate + 5-Phospho-alpha-D-ribose 1-diphosphate => Orotidine 5'-phosphate. Orotidine 5'-phosphate + Diphosphate <=> Orotate + 5-Phospho-alpha-D-ribose 1-diphosphate (R01870, EC 2.4.2.10). Catalysed by orotate phosphoribosyltransferase: pyrE (GAU_0007).
(6) Orotidine 5'-phosphate => UMP. Orotidine 5'-phosphate <=> UMP + CO2 (R00965, EC 4.1.1.23). Catalysed by orotidine-5'-phosphate decarboxylase: pyrF (GAU_1978).

NAD biosynthesis, tryptophan => quinolinate => NAD (module M00912, partly present)
(1) L-Tryptophan => L-Formylkynurenine. L-Tryptophan + Oxygen <=> L-Formylkynurenine (R00678, EC 1.13.11.52). Catalysed by indoleamine 2,3-dioxygenase: indO (GAU_3278).
(2) L-Formylkynurenine => L-Kynurenine. L-Formylkynurenine + H2O <=> Formate + L-Kynurenine (R01959, EC 3.5.1.9). Catalysed by arylformamidase: GAU_1134.
(3) L-Kynurenine => 3-Hydroxy-L-kynurenine. Reaction R01960. No gene is listed for this step.
(4) 3-Hydroxy-L-kynurenine => 3-Hydroxyanthranilate. 3-Hydroxy-L-kynurenine + H2O <=> 3-Hydroxyanthranilate + L-Alanine (R02668, EC 3.7.1.3). Catalysed by kynureninase: kynU (GAU_3277).
(5) 3-Hydroxyanthranilate => 2-Amino-3-carboxymuconate semialdehyde. Reaction R02665. No gene is listed for this step.
(6) 2-Amino-3-carboxymuconate semialdehyde => Quinolinate. Quinolinate + H2O <=> 2-Amino-3-carboxymuconate semialdehyde (R04293). Non-enzymatic.
(7) Quinolinate => Nicotinate D-ribonucleotide. Nicotinate D-ribonucleotide + Diphosphate + CO2 <=> Quinolinate + 5-Phospho-alpha-D-ribose 1-diphosphate (R03348, EC 2.4.2.19). Catalysed by nicotinate-nucleotide pyrophosphorylase (carboxylating): nadC (GAU_0436).
(8) Nicotinate D-ribonucleotide => Deamino-NAD+. ATP + Nicotinate D-ribonucleotide <=> Diphosphate + Deamino-NAD+ (R03005, EC 2.7.7.18). Catalysed by nicotinate-nucleotide adenylyltransferase: nadD (GAU_1962).
(9) Deamino-NAD+ => NAD+. Reaction R00189 or R00257. No gene is listed for this step.

NAD biosynthesis, aspartate => quinolinate => NAD (module M00115, partly present)
(1) L-Aspartate => Iminoaspartate. L-Aspartate + Oxygen <=> Iminoaspartate + Hydrogen peroxide (R00481, EC 1.4.3.16). Catalysed by L-aspartate oxidase: nadB (GAU_0434).
(2) Iminoaspartate => Quinolinate. Quinolinate + 2 H2O + Orthophosphate <=> Iminoaspartate + Glycerone phosphate (R04292, EC 2.5.1.72). Catalysed by quinolinate synthase: nadA (GAU_0435).
(3) Quinolinate => Nicotinate D-ribonucleotide. Reaction R03348 (nadC), as in step 7 of module M00912.
(4) Nicotinate D-ribonucleotide => Deamino-NAD+. Reaction R03005 (nadD), as in step 8 of module M00912.
(5) Deamino-NAD+ => NAD+. Reaction R00189 or R00257. No gene is listed for this step.

Pyridoxal phosphate biosynthesis, erythrose-4P => pyridoxal-P (module M00124, partly present)
(1) D-Erythrose 4-phosphate <=> 4-Phospho-D-erythronate. Reaction R01825. No gene is listed for this step.
(2) 4-Phospho-D-erythronate <=> 2-Oxo-3-hydroxy-4-phosphobutanoate. Reaction R04210. No gene is listed for this step.
(3) 2-Oxo-3-hydroxy-4-phosphobutanoate <=> O-Phospho-4-hydroxy-L-threonine. Reaction R05085. No gene is listed for this step.
(4) O-Phospho-4-hydroxy-L-threonine => 2-Amino-3-oxo-4-phosphonooxybutyrate. O-Phospho-4-hydroxy-L-threonine + NAD+ <=> 2-Amino-3-oxo-4-phosphonooxybutyrate + NADH + H+ (R05681, EC 1.1.1.262). Catalysed by 4-hydroxythreonine-4-phosphate dehydrogenase: pdxA (GAU_2145).
(5) 2-Amino-3-oxo-4-phosphonooxybutyrate => 3-Amino-2-oxopropyl phosphate. 2-Amino-3-oxo-4-phosphonooxybutyrate <=> 3-Amino-2-oxopropyl phosphate + CO2 (R07406, EC 1.1.1.262). Catalysed by 4-hydroxythreonine-4-phosphate dehydrogenase: pdxA.
(6) 3-Amino-2-oxopropyl phosphate => Pyridoxine phosphate. 3-Amino-2-oxopropyl phosphate + 1-Deoxy-D-xylulose 5-phosphate <=> Pyridoxine phosphate + Orthophosphate + 2 H2O (R05838, EC 2.6.99.2). Catalysed by pyridoxine 5-phosphate synthase: pdxJ (GAU_1247).
(7) Pyridoxine phosphate => Pyridoxal phosphate. Pyridoxine phosphate + Oxygen <=> Hydrogen peroxide + Pyridoxal phosphate (R00278, EC 1.4.3.5). Catalysed by pyridoxamine 5'-phosphate oxidase: pdxH (GAU_2845).

Molybdenum cofactor biosynthesis, GTP => molybdenum cofactor (module M00880, partly present)
(1) GTP => (8S)-3',8-Cyclo-7,8-dihydroguanosine 5'-triphosphate. GTP + S-Adenosyl-L-methionine + Reduced acceptor <=> (8S)-3',8-Cyclo-7,8-dihydroguanosine 5'-triphosphate + 5'-Deoxyadenosine + L-Methionine + Acceptor (R09394, EC 4.1.99.22). Catalysed by GTP 3',8-cyclase: moaA (GAU_1671).
(2) (8S)-3',8-Cyclo-7,8-dihydroguanosine 5'-triphosphate => Precursor Z. (8S)-3',8-Cyclo-7,8-dihydroguanosine 5'-triphosphate + H2O <=> Precursor Z + Diphosphate (R11372, EC 4.6.1.17). Catalysed by cyclic pyranopterin monophosphate synthase: moaC (GAU_2226).
(3) Precursor Z => Molybdopterin. Reaction R09395. No gene is listed for this step.
(4) Molybdopterin => Adenylated molybdopterin. ATP + Molybdopterin <=> Diphosphate + Adenylated molybdopterin (R09726, EC 2.7.7.75). Catalysed by molybdopterin adenylyltransferase: mog (GAU_0232).
(5) Adenylated molybdopterin => Molybdoenzyme molybdenum cofactor. Adenylated molybdopterin + Molybdate <=> Molybdoenzyme molybdenum cofactor + AMP + H2O (R09735, EC 2.10.1.1). Catalysed by molybdopterin molybdotransferase: moeA (GAU_2462).

Further reactions
(1R,6R)-6-Hydroxy-2-succinylcyclohexa-2,4-diene-1-carboxylate => 2-Succinylbenzoate. 2-Succinylbenzoate + H2O <=> (1R,6R)-6-Hydroxy-2-succinylcyclohexa-2,4-diene-1-carboxylate (R04031, EC 4.2.1.113). Catalysed by o-succinylbenzoate synthase: menC (GAU_2030).
4-Amino-2-methyl-5-(phosphooxymethyl)pyrimidine => 4-Amino-5-hydroxymethyl-2-methylpyrimidine diphosphate. ATP + 4-Amino-2-methyl-5-(phosphooxymethyl)pyrimidine <=> ADP + 4-Amino-5-hydroxymethyl-2-methylpyrimidine diphosphate (R04509, EC 2.7.4.7). Catalysed by hydroxymethylpyrimidine kinase / phosphomethylpyrimidine kinase / thiamine-phosphate diphosphorylase: thiE_thiD (GAU_3709).
4-Amino-5-hydroxymethyl-2-methylpyrimidine diphosphate + 2-(2-Carboxy-4-methylthiazol-5-yl)ethyl phosphate => Thiamin monophosphate. 4-Amino-5-hydroxymethyl-2-methylpyrimidine diphosphate + 2-(2-Carboxy-4-methylthiazol-5-yl)ethyl phosphate <=> Thiamin monophosphate + Diphosphate + CO2 (R10712, EC 2.5.1.3). Catalysed by hydroxymethylpyrimidine kinase / phosphomethylpyrimidine kinase / thiamine-phosphate diphosphorylase: thiE_thiD.
Thiamin monophosphate => Thiamin diphosphate. ATP + Thiamin monophosphate <=> ADP + Thiamin diphosphate (R00617, EC 2.7.4.16). Catalysed by thiamine-monophosphate kinase: thiL (GAU_1299).
Demethylmenaquinol => Menaquinol. Demethylmenaquinol + S-Adenosyl-L-methionine <=> Menaquinol + S-Adenosyl-L-homocysteine (R09736, EC 2.1.1.163). Catalysed by demethylmenaquinone methyltransferase / 2-methoxy-6-polyprenyl-1,4-benzoquinol methylase: ubiE (GAU_2441).
4-Hydroxybenzoate + all-trans-Polyprenyl diphosphate => 4-Hydroxy-3-polyprenylbenzoate. all-trans-Polyprenyl diphosphate + 4-Hydroxybenzoate <=> 4-Hydroxy-3-polyprenylbenzoate + Diphosphate (R05000, EC 2.5.1.39). Catalysed by 4-hydroxybenzoate polyprenyltransferase: ubiA (GAU_2439).
4-Hydroxy-3-polyprenylbenzoate => 2-Polyprenylphenol. 2-Polyprenylphenol + CO2 <=> 4-Hydroxy-3-polyprenylbenzoate (R04985, EC 4.1.1.98). Catalysed by 4-hydroxy-3-polyprenylbenzoate decarboxylase: ubiD (GAU_2440); flavin prenyltransferase: GAU_2438.
2-Methoxy-6-all-trans-polyprenyl-1,4-benzoquinol => 5-Methoxy-2-methyl-3-(all-trans-polyprenyl)benzene-1,4-diol. S-Adenosyl-L-methionine + 2-Methoxy-6-all-trans-polyprenyl-1,4-benzoquinol <=> S-Adenosyl-L-homocysteine + 5-Methoxy-2-methyl-3-(all-trans-polyprenyl)benzene-1,4-diol (R09737, EC 2.1.1.201). Catalysed by demethylmenaquinone methyltransferase / 2-methoxy-6-polyprenyl-1,4-benzoquinol methylase: ubiE.
Coproporphyrin III => Fe-coproporphyrin III. Fe-coproporphyrin III + 2 H+ <=> Coproporphyrin III + Fe2+ (R11329, EC 4.99.1.9). Catalysed by protoporphyrin/coproporphyrin ferrochelatase: hemH.
Dihydropteroate => Dihydrofolate. ATP + Dihydropteroate + L-Glutamate <=> ADP + Orthophosphate + Dihydrofolate (R02237, EC 6.3.2.12, 6.3.2.17). Catalysed by dihydrofolate synthase / folylpolyglutamate synthase: folC (GAU_1755).
UDP-glucose => UDP-glucuronate. UDP-glucose + H2O + 2 NAD+ <=> UDP-glucuronate + 2 NADH + 2 H+ (R00286, EC 1.1.1.22). Catalysed by UDPglucose 6-dehydrogenase: ugd (GAU_2707).
2-Dehydropantoate => (R)-Pantoate. (R)-Pantoate + NADP+ <=> 2-Dehydropantoate + NADPH + H+ (R02472, EC 1.1.1.169). Catalysed by 2-dehydropantoate 2-reductase: GAU_0116, GAU_0251.
(2R)-O-Phospho-3-sulfolactate => (2R)-3-Sulfolactate. (2R)-O-Phospho-3-sulfolactate + H2O <=> (2R)-3-Sulfolactate + Orthophosphate (R05789, EC 3.1.3.71). Catalysed by 2-phosphosulfolactate phosphatase: comB (GAU_1922).
L-Valine <=> 3-Methyl-2-oxobutanoic acid. L-Valine + 2-Oxoglutarate <=> 3-Methyl-2-oxobutanoic acid + L-Glutamate (R01214, EC 2.6.1.42). Catalysed by branched-chain amino acid aminotransferase: ilvE (GAU_3738).
3-Aminopropanal => beta-Alanine. 3-Aminopropanal + NAD+ + H2O <=> beta-Alanine + NADH + H+ (R00904, EC 1.2.1.3). Catalysed by aldehyde dehydrogenase (NAD+): GAU_2061, GAU_3382.
8-Amino-7-(carboxyamino)nonanoate => Dethiobiotin. 8-Amino-7-(carboxyamino)nonanoate + ATP <=> Dethiobiotin + ADP + Orthophosphate (R12934, EC 6.3.3.3). Catalysed by dethiobiotin synthetase: bioD.
7,8-Dihydroneopterin 3'-triphosphate => 7,8-Dihydroneopterin. 7,8-Dihydroneopterin 3'-triphosphate + 3 H2O <=> 7,8-Dihydroneopterin + 3 Orthophosphate (R04620, EC 3.1.3.1). Catalysed by alkaline phosphatase D: phoD (GAU_2999), GAU_3107, GAU_3174.
Phylloquinone => Phylloquinol. Phylloquinone + NADH + H+ <=> Phylloquinol + NAD+ (R03816, EC 1.6.5.2). Catalysed by NAD(P)H dehydrogenase (quinone): GAU_1509.
Heme => Heme O. Heme + H2O + trans,trans-Farnesyl diphosphate <=> Heme O + Diphosphate (R07411, EC 2.5.1.141). Catalysed by heme o synthase: ctaB (GAU_2581).
Heme O => Heme A. Heme O + H2O + 2 Acceptor <=> Heme A + 2 Reduced acceptor (R07412, EC 1.17.99.9). Catalysed by heme a synthase: GAU_2580.
GTP => 7,8-Dihydroneopterin 3'-triphosphate. GTP + H2O <=> 7,8-Dihydroneopterin 3'-triphosphate + Formate (R00424, EC 3.5.4.16). Catalysed by GTP cyclohydrolase IA: folE (GAU_0780).
7,8-Dihydroneopterin 3'-triphosphate => 6-Pyruvoyltetrahydropterin. 7,8-Dihydroneopterin 3'-triphosphate <=> 6-Pyruvoyltetrahydropterin + Triphosphate (R04286, EC 4.2.3.12). Catalysed by 6-pyruvoyltetrahydropterin/6-carboxytetrahydropterin synthase: GAU_0779, GAU_2460, GAU_3882.
4-Methyl-5-(2-phosphooxyethyl)thiazole + 4-Amino-5-hydroxymethyl-2-methylpyrimidine diphosphate => Thiamin monophosphate. 4-Amino-5-hydroxymethyl-2-methylpyrimidine diphosphate + 4-Methyl-5-(2-phosphooxyethyl)thiazole <=> Diphosphate + Thiamin monophosphate (R03223, EC 2.5.1.3). Catalysed by hydroxymethylpyrimidine kinase / phosphomethylpyrimidine kinase / thiamine-phosphate diphosphorylase: thiE_thiD.
Menaquinone => Menaquinol. Menaquinone + H+ + NADH <=> Menaquinol + NAD+ (R02964, EC 1.6.5.2). Catalysed by NAD(P)H dehydrogenase (quinone): GAU_1509.
NAD+ => NADP+. ATP + NAD+ <=> ADP + NADP+ (R00104, EC 2.7.1.23). Catalysed by NAD+ kinase: ppnK (GAU_1865).
Tetrahydrofolate <=> THF-L-glutamate. ATP + Tetrahydrofolate + L-Glutamate <=> ADP + Orthophosphate + THF-L-glutamate (R00942, EC 6.3.2.17). Catalysed by dihydrofolate synthase / folylpolyglutamate synthase: folC.
UDP-glucuronate <=> UDP-D-galacturonate (R01385, EC 5.1.3.6). Catalysed by UDP-glucuronate 4-epimerase: GAU_2706.
4-Amino-5-hydroxymethyl-2-methylpyrimidine => 4-Amino-2-methyl-5-(phosphooxymethyl)pyrimidine. ATP + 4-Amino-5-hydroxymethyl-2-methylpyrimidine <=> ADP + 4-Amino-2-methyl-5-(phosphooxymethyl)pyrimidine (R03471, EC 2.7.1.49). Catalysed by hydroxymethylpyrimidine kinase / phosphomethylpyrimidine kinase / thiamine-phosphate diphosphorylase: thiE_thiD.
5-(2-Hydroxyethyl)-4-methylthiazole => 4-Methyl-5-(2-phosphooxyethyl)thiazole. ATP + 5-(2-Hydroxyethyl)-4-methylthiazole <=> ADP + 4-Methyl-5-(2-phosphooxyethyl)thiazole (R04448, EC 2.7.1.50). Catalysed by hydroxyethylthiazole kinase: thiM (GAU_3710).
Enzyme N6-(dihydrolipoyl)lysine <=> Enzyme N6-(lipoyl)lysine. Enzyme N6-(dihydrolipoyl)lysine + NAD+ <=> Enzyme N6-(lipoyl)lysine + NADH + H+ (R07618, EC 1.8.1.4). Catalysed by dihydrolipoyl dehydrogenase: lpd (GAU_0476), GAU_0745.
L-Methionine => S-Adenosyl-L-methionine. Orthophosphate + Diphosphate + S-Adenosyl-L-methionine <=> ATP + L-Methionine + H2O (R00177, EC 2.5.1.6). Catalysed by S-adenosylmethionine synthetase: metK (GAU_1484).
Cob(I)alamin => Cobamide coenzyme. ATP + Cob(I)alamin <=> Triphosphate + Cobamide coenzyme (R01492, EC 2.5.1.17). Catalysed by cob(I)alamin adenosyltransferase: GAU_0604; cob(I)alamin adenosyltransferase: cobO, GAU_0490.
Biopterin => Tetrahydrobiopterin. Tetrahydrobiopterin + 2 NADP+ <=> Biopterin + 2 NADPH + 2 H+ (R01812, EC 1.5.1.33). Catalysed by pteridine reductase: GAU_1989.
3-(4-Hydroxyphenyl)pyruvate => Homogentisate. 3-(4-Hydroxyphenyl)pyruvate + Oxygen <=> Homogentisate + CO2 (R02521, EC 1.13.11.27). Catalysed by 4-hydroxyphenylpyruvate dioxygenase: GAU_2123.
L-Cysteine => [Enzyme]-S-sulfanylcysteine. [Enzyme]-cysteine + L-Cysteine <=> [Enzyme]-S-sulfanylcysteine + L-Alanine (R07460, EC 2.8.1.7). Catalysed by cysteine desulfurase: GAU_1131.
Biopterin => 7,8-Dihydrobiopterin. 7,8-Dihydrobiopterin + NADP+ <=> Biopterin + NADPH + H+ (R12644, EC 1.5.1.33). Catalysed by pteridine reductase: GAU_1989.
7,8-Dihydrobiopterin => Tetrahydrobiopterin. Tetrahydrobiopterin + NADP+ <=> 7,8-Dihydrobiopterin + NADPH + H+ (R11765, EC 1.5.1.33). Catalysed by pteridine reductase: GAU_1989.
THF-polyglutamate <=> THF-polyglutamate. ATP + THF-polyglutamate(n) + L-Glutamate <=> ADP + Orthophosphate + THF-polyglutamate(n+1) (R04241, EC 6.3.2.17). Catalysed by dihydrofolate synthase / folylpolyglutamate synthase: folC.

Modules complete in this genome
Adenine ribonucleotide biosynthesis, IMP => ADP,ATP (M00049)
Pyrimidine ribonucleotide biosynthesis, UMP => UDP/UTP,CDP/CTP (M00052)
C1-unit interconversion, prokaryotes (M00140)
Coenzyme A biosynthesis, pantothenate => CoA (M00120)
Heme biosynthesis, plants and bacteria, glutamate => heme (M00121)
Biotin biosynthesis, pimeloyl-ACP/CoA => biotin (M00123)
Lipoic acid biosynthesis, plants and bacteria, octanoyl-ACP => dihydrolipoyl-E2/H (M00881)
Menaquinone biosynthesis, futalosine pathway (M00930)
